A KEGG organism pathway
Organism: Listeria monocytogenes J0161 (Prokaryotes > Bacteria > Bacilli > Listeria)
Derived from the reference map by orthology, which does not show that the pathway is active here.

Reaction sequence 1:
Step 1: alpha-D-Glucose => alpha-D-Glucose 6-phosphate. ATP + alpha-D-Glucose <=> ADP + alpha-D-Glucose 6-phosphate (R01786, EC 2.7.1.2). Catalysed by glucokinase: LMOG_00370.
Step 2: alpha-D-Glucose 6-phosphate <=> D-Fructose 6-phosphate (R13199, EC 5.3.1.9). Catalysed by glucose-6-phosphate isomerase: LMOG_03218.
Step 3: D-Fructose 6-phosphate => D-Fructose 1,6-bisphosphate. ATP + D-Fructose 6-phosphate <=> ADP + D-Fructose 1,6-bisphosphate (R00756, EC 2.7.1.11). Catalysed by 6-phosphofructokinase 1: LMOG_00124.
Step 4: D-Fructose 1,6-bisphosphate <=> Glycerone phosphate + D-Glyceraldehyde 3-phosphate (R01068, EC 4.1.2.13). Catalysed by fructose-bisphosphate aldolase, class II: LMOG_01082, LMOG_01083, LMOG_02723.
Step 5: Glycerone phosphate <=> D-Glyceraldehyde 3-phosphate. D-Glyceraldehyde 3-phosphate <=> Glycerone phosphate (R01015, EC 5.3.1.1). Catalysed by triosephosphate isomerase (TIM): LMOG_02407, LMOG_02738.
Step 6: D-Glyceraldehyde 3-phosphate <=> 3-Phospho-D-glyceroyl phosphate. D-Glyceraldehyde 3-phosphate + Orthophosphate + NAD+ <=> 3-Phospho-D-glyceroyl phosphate + NADH + H+ (R01061, EC 1.2.1.12). Catalysed by glyceraldehyde 3-phosphate dehydrogenase (phosphorylating): LMOG_02405.
Step 7: 3-Phospho-D-glyceroyl phosphate <=> 3-Phospho-D-glycerate. ATP + 3-Phospho-D-glycerate <=> ADP + 3-Phospho-D-glyceroyl phosphate (R01512, EC 2.7.2.3). Catalysed by phosphoglycerate kinase: LMOG_02406.
Step 8: 3-Phospho-D-glycerate <=> 2-Phospho-D-glycerate. 2-Phospho-D-glycerate <=> 3-Phospho-D-glycerate (R01518, EC 5.4.2.11, 5.4.2.12). Catalysed by 2,3-bisphosphoglycerate-dependent phosphoglycerate mutase: LMOG_01006, LMOG_02495; 2,3-bisphosphoglycerate-independent phosphoglycerate mutase: LMOG_02408.
Step 9: 2-Phospho-D-glycerate <=> Phosphoenolpyruvate. 2-Phospho-D-glycerate <=> Phosphoenolpyruvate + H2O (R00658, EC 4.2.1.11). Catalysed by enolase 1/2/3: LMOG_02409.
Step 10: Phosphoenolpyruvate => Pyruvate. ATP + Pyruvate <=> ADP + Phosphoenolpyruvate (R00200, EC 2.7.1.40). Catalysed by pyruvate kinase: LMOG_00125.

Reaction sequence 2:
Step 1: Pyruvate + Thiamin diphosphate => 2-(alpha-Hydroxyethyl)thiamine diphosphate. Pyruvate + Thiamin diphosphate <=> 2-(alpha-Hydroxyethyl)thiamine diphosphate + CO2 (R00014, EC 1.2.4.1). Catalysed by pyruvate dehydrogenase E1 component subunit alpha: LMOG_00668; pyruvate dehydrogenase E1 component subunit beta: LMOG_00667.
Step 2: 2-(alpha-Hydroxyethyl)thiamine diphosphate + Enzyme N6-(lipoyl)lysine <=> [Dihydrolipoyllysine-residue acetyltransferase] S-acetyldihydrolipoyllysine + Thiamin diphosphate (R03270, EC 1.2.4.1). Catalysed by pyruvate dehydrogenase E1 component subunit alpha: LMOG_00668; pyruvate dehydrogenase E1 component subunit beta: LMOG_00667.
Step 3: [Dihydrolipoyllysine-residue acetyltransferase] S-acetyldihydrolipoyllysine <=> Acetyl-CoA + Enzyme N6-(dihydrolipoyl)lysine. Acetyl-CoA + Enzyme N6-(dihydrolipoyl)lysine <=> CoA + [Dihydrolipoyllysine-residue acetyltransferase] S-acetyldihydrolipoyllysine (R02569, EC 2.3.1.12). Catalysed by pyruvate dehydrogenase E2 component (dihydrolipoyllysine-residue acetyltransferase): LMOG_00666.
- Alternative to steps 1-3: Pyruvate => Acetyl-CoA. Pyruvate + CoA + NAD+ <=> Acetyl-CoA + CO2 + NADH + H+ (R00209, EC 1.2.1.104). Catalysed by pyruvate dehydrogenase E1 component subunit alpha: LMOG_00668; pyruvate dehydrogenase E1 component subunit beta: LMOG_00667; dihydrolipoyl dehydrogenase: LMOG_00336, LMOG_00665; pyruvate dehydrogenase E2 component (dihydrolipoyllysine-residue acetyltransferase): LMOG_00666. Alternatively: 2 Reduced ferredoxin + Acetyl-CoA + CO2 + 2 H+ <=> 2 Oxidized ferredoxin + Pyruvate + CoA (R01196, EC 1.2.7.1). Catalysed by pyruvate-ferredoxin/flavodoxin oxidoreductase: LMOG_00909. Alternatively: Pyruvate + CoA + Oxidized flavodoxin <=> Acetyl-CoA + CO2 + Reduced flavodoxin (R10866, EC 1.2.8.1). Catalysed by pyruvate-ferredoxin/flavodoxin oxidoreductase: LMOG_00909.
Step 4: Enzyme N6-(dihydrolipoyl)lysine <=> Enzyme N6-(lipoyl)lysine. Enzyme N6-(dihydrolipoyl)lysine + NAD+ <=> Enzyme N6-(lipoyl)lysine + NADH + H+ (R07618, EC 1.8.1.4). Catalysed by dihydrolipoyl dehydrogenase: LMOG_00336, LMOG_00665.

Further reactions:
- D-Fructose 1,6-bisphosphate => D-Fructose 6-phosphate. D-Fructose 1,6-bisphosphate + H2O <=> D-Fructose 6-phosphate + Orthophosphate (R00762, EC 3.1.3.11). Catalysed by fructose-1,6-bisphosphatase III: LMOG_00908.
- alpha-D-Glucose <=> beta-D-Glucose (R01602, EC 5.1.3.3). Catalysed by aldose 1-epimerase: LMOG_02388.
- beta-D-Glucose => beta-D-Glucose 6-phosphate. ATP + beta-D-Glucose <=> ADP + beta-D-Glucose 6-phosphate (R01600, EC 2.7.1.2). Catalysed by glucokinase: LMOG_00370.
- alpha-D-Glucose 6-phosphate <=> beta-D-Glucose 6-phosphate (R02739, EC 5.3.1.9). Catalysed by glucose-6-phosphate isomerase: LMOG_03218.
- alpha-D-Glucose 6-phosphate <=> beta-D-Fructose 6-phosphate (R02740, EC 5.3.1.9). Catalysed by glucose-6-phosphate isomerase: LMOG_03218.
- Pyruvate <=> Phosphoenolpyruvate. ATP + Pyruvate + Orthophosphate <=> AMP + Phosphoenolpyruvate + Diphosphate (R00206, EC 2.7.9.1). Catalysed by pyruvate, orthophosphate dikinase: LMOG_01374.
- Acetate => Acetyl-CoA. ATP + Acetate + CoA <=> AMP + Diphosphate + Acetyl-CoA (R00235, EC 6.2.1.1). Catalysed by acetyl-CoA synthetase: LMOG_01777.
- (S)-Lactate <=> Pyruvate. (S)-Lactate + NAD+ <=> Pyruvate + NADH + H+ (R00703, EC 1.1.1.27). Catalysed by L-lactate dehydrogenase: LMOG_00018, LMOG_00162, LMOG_03044.
- Ethanol <=> Acetaldehyde. Ethanol + NAD+ <=> Acetaldehyde + NADH + H+ (R00754, EC 1.1.1.1). Catalysed by acetaldehyde dehydrogenase / alcohol dehydrogenase: LMOG_00053.
- D-Glucose 1-phosphate <=> alpha-D-Glucose 6-phosphate (R00959, EC 5.4.2.2). Catalysed by phosphoglucomutase: LMOG_02389.
- D-Glucose => alpha-D-Glucose 6-phosphate. Protein N(pi)-phospho-L-histidine + D-Glucose <=> Protein histidine + alpha-D-Glucose 6-phosphate (R02738, EC 2.7.1.199). Catalysed by sugar PTS system EIIA component: LMOG_00705.
- Salicin => Salicin 6-phosphate. Protein N(pi)-phospho-L-histidine + Salicin <=> Protein histidine + Salicin 6-phosphate (R04394, EC 2.7.1.-). Catalysed by sugar PTS system EIIA component: LMOG_00705.
- Salicin 6-phosphate => beta-D-Glucose 6-phosphate. Salicin 6-phosphate + H2O <=> Salicyl alcohol + beta-D-Glucose 6-phosphate (R05134, EC 3.2.1.86). Catalysed by 6-phospho-beta-glucosidase: LMOG_02220, LMOG_02235; 6-phospho-beta-glucosidase: LMOG_00811, LMOG_01613, LMOG_01721, LMOG_01732, LMOG_01996, LMOG_02179, LMOG_02512, LMOG_02557, LMOG_02568.
- Arbutin => Arbutin 6-phosphate. Protein N(pi)-phospho-L-histidine + Arbutin <=> Protein histidine + Arbutin 6-phosphate (R05132, EC 2.7.1.-). Catalysed by sugar PTS system EIIA component: LMOG_00705.
- Arbutin 6-phosphate => beta-D-Glucose 6-phosphate. Arbutin 6-phosphate + H2O <=> Hydroquinone + beta-D-Glucose 6-phosphate (R05133, EC 3.2.1.86). Catalysed by 6-phospho-beta-glucosidase: LMOG_02220, LMOG_02235; 6-phospho-beta-glucosidase: LMOG_00811, LMOG_01613, LMOG_01721, LMOG_01732, LMOG_01996, LMOG_02179, LMOG_02512, LMOG_02557, LMOG_02568.

Compounds on the reference map, across all species:
Pyruvate; Acetyl-CoA; D-Glucose; Acetate; Oxaloacetate; Thiamin diphosphate; Phosphoenolpyruvate; Acetaldehyde; D-Fructose 6-phosphate; D-Glucose 1-phosphate; Glycerone phosphate; D-Glyceraldehyde 3-phosphate; (S)-Lactate; 3-Phospho-D-glycerate; beta-D-Glucose; 3-Phospho-D-glyceroyl phosphate; alpha-D-Glucose; D-Fructose 1,6-bisphosphate; Ethanol; 2-Phospho-D-glycerate; alpha-D-Glucose 6-phosphate; 2,3-Bisphospho-D-glycerate; beta-D-Glucose 6-phosphate; Salicin; 2-(alpha-Hydroxyethyl)thiamine diphosphate; Arbutin; Arbutin 6-phosphate; Salicin 6-phosphate; Enzyme N6-(lipoyl)lysine; Enzyme N6-(dihydrolipoyl)lysine; [Dihydrolipoyllysine-residue acetyltransferase] S-acetyldihydrolipoyllysine

Name of this pathway: Glycolysis / Gluconeogenesis - Listeria monocytogenes J0161
KEGG pathway lmj00010
Class: Metabolism > Carbohydrate metabolism

Glycolysis is the process of converting glucose into pyruvate and generating small amounts of ATP (energy) and NADH (reducing power). It is a central pathway that produces important precursor metabolites: six-carbon compounds of glucose-6P and fructose-6P and three-carbon compounds of glycerone-P, glyceraldehyde-3P, glycerate-3P, phosphoenolpyruvate, and pyruvate. Acetyl-CoA, another important precursor metabolite, is produced by oxidative decarboxylation of pyruvate. When the enzyme genes of this pathway are examined in completely sequenced genomes, the reaction steps of three-carbon compounds from glycerone-P to pyruvate form a conserved core module, which is found in almost all organisms and which sometimes contains operon structures in bacterial genomes. Gluconeogenesis is a synthesis pathway of glucose from noncarbohydrate precursors. It is essentially a reversal of glycolysis with minor variations of alternative paths.

Modules complete in this genome:
- Glycolysis, core module involving three-carbon compounds (M00002)
- Glycolysis (Embden-Meyerhof pathway), glucose => pyruvate (M00001)
- Pyruvate oxidation, pyruvate => acetyl-CoA (M00307)

Related pathways:
- Citrate cycle (TCA cycle); Pentose phosphate pathway; Starch and sucrose metabolism; Pyruvate metabolism; Propanoate metabolism; Carbon fixation by Calvin cycle
